# Biosynthesis of Siderophore Group Nonribosomal Peptides (SMP0379018)

Organism: Escherichia coli str. K-12 substr. DH10B
Category: Metabolite Pathway / Metabolic
Propagated by homology from SMP0000783

## Summary
2,3-Dihydroxybenzoate is created from chorismate through isochorismate and 2,3-dihydroxy-2,3-dihydrobenzoate. The biosynthesis of 2,3-dihydroxybenzoate starts from chorismate being converted into isochorismate through isochorismate synthase entC. The N-terminal isochorismate lyase domain of EntB adds hydrogen to the pyruvate group of isochorismate to create 2,3-dihydro-2,3-dihydroxybenzoate. this latter compound to 2,3-dihydroxybenzoate is then converted by the catalyzation of EntA dehydrogenase. This compound then interacts with L-serine and ATP through the enterobactin synthase protein complex resulting in the production of enterobactin. Enterobactin is exported into the periplasmic space through the enterobactin exporter entS. Enterobactin is then exported into the environment through the outer membrane protein TolC. In the environment, enterobactin reacts with iron to produce ferric enterobactin. It is then imported into the periplasmic space through a ferric enterobactin outer membrane transport complex. Ferric enterobactin continues it's journey and enters the cytoplasm via a ferric enterobactin ABC transporter. Once inside the cytoplasm, ferric enterobactin spontaneously releases the iron ion from the enterobactin. Alternatively, it can react with water through an enterochelin esterase resulting in the release of 2,3-dihydroxybenzoylserine, Fe3+, and hydrogen ions.

## References
PMID 2536681, PMID 8655506, PMID 9795253, PMID 2521621, PMID 2139796, PMID 2521622, PMID 2974033, PMID 9278503, PMID 16738553, PMID 21166461, PMID 2533240, PMID 2526281, PMID 8905232, PMID 1826089, PMID 3040679, PMID 2525505